Organism: Pseudomonas aeruginosa PAO1
Source: PAMDB

## Proteins
Glycerol-3-phosphate acyltransferase (plsB, PA3673); Phosphatidylserine decarboxylase proenzyme (psd, PA4957)

## Metabolites
Coenzyme A; Dihydroxyacetone phosphate; L-Serine; Carbon dioxide; NADP; NADPH; Pyrophosphate; Hydrogen Ion; Cytidine triphosphate; Cytidine monophosphate; Glycerol 3-phosphate; Stearoyl-CoA; Ethanolamine

Pathway: phospholipid biosynthesis (CL(19:0cycv8c/14:0/14:0/17:0cycw7c))